Metabolic pathways - Salmonella enterica subsp. enterica serovar 4,[5],12:i:- 08-1736 (part 10 of 10)
KEGG pathway seen01100
Organism: Salmonella enterica subsp. enterica serovar 4,[5],12:i:- 08-1736 (Prokaryotes > Bacteria > Enterobacteria > Salmonella)
Derived from the reference map by orthology, which does not show that the pathway is active here.

## Further reactions
Nicotinamide D-ribonucleotide <=> NAD+. NAD+ + H2O <=> AMP + Nicotinamide D-ribonucleotide (R00103, EC 3.6.1.22, 3.6.1.9). Catalysed by NAD+ diphosphatase: nudC; nucleoside triphosphate diphosphatase: mazG.
Nicotinamide D-ribonucleotide <=> NAD+. ATP + Nicotinamide D-ribonucleotide <=> Diphosphate + NAD+ (R00137, EC 2.7.7.1, 2.7.7.18). Catalysed by nicotinate-nucleotide adenylyltransferase: SE451236_09255; HTH-type transcriptional regulator, transcriptional repressor of NAD biosynthesis genes: SE451236_05920.
Nicotinamide D-ribonucleotide <=> Nicotinate D-ribonucleotide. Nicotinamide D-ribonucleotide + H2O <=> Nicotinate D-ribonucleotide + Ammonia (R02322, EC 3.5.1.42). Catalysed by nicotinamide-nucleotide amidase: SE451236_20250.
Nicotinamide-beta-riboside <=> Nicotinamide D-ribonucleotide. ATP + Nicotinamide-beta-riboside <=> ADP + Nicotinamide D-ribonucleotide (R02324, EC 2.7.1.22). Catalysed by HTH-type transcriptional regulator, transcriptional repressor of NAD biosynthesis genes: SE451236_05920.
Propane-1,2-diol <=> Propanal. Propane-1,2-diol <=> Propanal + H2O (R02376, EC 4.2.1.28). Catalysed by propanediol dehydratase large subunit: pduC (SE451236_16410); propanediol dehydratase medium subunit: pduD (SE451236_16415); propanediol dehydratase small subunit: pduE (SE451236_16420).
Propane-1-ol <=> Propanal. Propane-1-ol + NAD+ <=> Propanal + NADH + H+ (R02377, EC 1.1.1.202). Catalysed by 1-propanol dehydrogenase: SE451236_16470.
L-Rhamnose <=> L-Rhamnulose (R02437, EC 5.3.1.14). Catalysed by L-rhamnose isomerase: SE451236_00665.
L-Rhamnulose <=> L-Rhamnulose 1-phosphate. ATP + L-Rhamnulose <=> ADP + L-Rhamnulose 1-phosphate (R03014, EC 2.7.1.5). Catalysed by rhamnulokinase: rhaB.
L-Rhamnulose 1-phosphate <=> Glycerone phosphate. L-Rhamnulose 1-phosphate <=> Glycerone phosphate + (S)-Lactaldehyde (R02263, EC 4.1.2.19). Catalysed by rhamnulose-1-phosphate aldolase: SE451236_00670.
L-Rhamnonate <=> 2-Dehydro-3-deoxy-L-rhamnonate. L-Rhamnonate <=> 2-Dehydro-3-deoxy-L-rhamnonate + H2O (R03774, EC 4.2.1.90). Catalysed by L-rhamnonate dehydratase: SE451236_17650.
2-Dehydro-3-deoxy-L-rhamnonate <=> (S)-Lactaldehyde. 2-Dehydro-3-deoxy-L-rhamnonate <=> (S)-Lactaldehyde + Pyruvate (R02261, EC 4.1.2.53). Catalysed by 2-dehydro-3-deoxy-L-rhamnonate aldolase: SE451236_17640.
Deoxycytidine <=> Deoxyuridine. Deoxycytidine + H2O <=> Deoxyuridine + Ammonia (R02485, EC 3.5.4.5). Catalysed by cytidine deaminase: SE451236_17120.
Deoxyuridine <=> dUMP. ATP + Deoxyuridine <=> ADP + dUMP (R02099, EC 2.7.1.21). Catalysed by thymidine kinase: SE451236_14690.
Deoxyuridine <=> dUMP. dUMP + H2O <=> Deoxyuridine + Orthophosphate (R02102, EC 3.1.3.5, 3.1.3.89, 3.1.3.-). Catalysed by 5'-nucleotidase: SE451236_09430; 5'/3'-nucleotidase: surE; 5'-nucleotidase: SE451236_16160; 5'-deoxynucleotidase: SE451236_17855; pyrimidine 5'-nucleotidase: SE451236_05815; 5'-nucleotidase / UDP-sugar diphosphatase: ushA.
Deoxyuridine <=> Uracil. Deoxyuridine + Orthophosphate <=> Uracil + 2-Deoxy-D-ribose 1-phosphate (R02484, EC 2.4.2.3, 2.4.2.4, 2.4.2.1). Catalysed by uridine phosphorylase: SE451236_01055; thymidine phosphorylase: SE451236_05860; purine-nucleoside phosphorylase: SE451236_18330; purine-nucleoside phosphorylase: deoD.
(R)-Lactaldehyde <=> Methylglyoxal. (R)-Lactaldehyde + NAD+ <=> Methylglyoxal + NADH + H+ (R02527, EC 1.1.1.79). Catalysed by glyoxylate/hydroxypyruvate reductase: ghrA.
(R)-S-Lactoylglutathione <=> Methylglyoxal. (R)-S-Lactoylglutathione <=> Glutathione + Methylglyoxal (R02530, EC 4.4.1.5). Catalysed by lactoylglutathione lyase: SE451236_13045.
Mannitol <=> D-Mannitol 1-phosphate. Protein N(pi)-phospho-L-histidine + Mannitol <=> Protein histidine + D-Mannitol 1-phosphate (R02704, EC 2.7.1.197). Catalysed by mannitol PTS system EIICBA or EIICB component: SE451236_02495.
beta-D-Fructose 6-phosphate <=> alpha-D-Glucose 6-phosphate. alpha-D-Glucose 6-phosphate <=> beta-D-Fructose 6-phosphate (R02740, EC 5.3.1.9). Catalysed by glucose-6-phosphate isomerase: pgi.
2-Deoxy-D-ribose 1-phosphate <=> 2-Deoxy-D-ribose 5-phosphate (R02749, EC 5.4.2.7). Catalysed by phosphopentomutase: SE451236_05865.
2-Deoxy-D-ribose 5-phosphate <=> D-Glyceraldehyde 3-phosphate. 2-Deoxy-D-ribose 5-phosphate <=> D-Glyceraldehyde 3-phosphate + Acetaldehyde (R01066, EC 4.1.2.4). Catalysed by deoxyribose-phosphate aldolase: SE451236_05855.
2-Deoxy-D-ribose 5-phosphate <=> Deoxyribose. 2-Deoxy-D-ribose 5-phosphate + ADP <=> Deoxyribose + ATP (R02750, EC 2.7.1.15). Catalysed by ribokinase: SE451236_01460, SE451236_01945.
3-Oxoacyl-[acyl-carrier protein] <=> (3R)-3-Hydroxyacyl-[acyl-carrier protein]. (3R)-3-Hydroxyacyl-[acyl-carrier protein] + NADP+ <=> 3-Oxoacyl-[acyl-carrier protein] + NADPH + H+ (R02767, EC 1.1.1.100). Catalysed by 3-oxoacyl-[acyl-carrier protein] reductase: fabG.
(3R)-3-Hydroxyacyl-[acyl-carrier protein] <=> trans-2,3-Dehydroacyl-[acyl-carrier protein]. (3R)-3-Hydroxyacyl-[acyl-carrier protein] <=> trans-2,3-Dehydroacyl-[acyl-carrier protein] + H2O (R10208, EC 4.2.1.59). Catalysed by 3-hydroxyacyl-[acyl-carrier protein] dehydratase / trans-2-decenoyl-[acyl-carrier protein] isomerase: SE451236_11190; 3-hydroxyacyl-[acyl-carrier-protein] dehydratase: SE451236_07155.
UDP-N-acetylmuramoyl-L-alanine <=> UDP-N-acetylmuramoyl-L-alanyl-D-glutamate. ATP + UDP-N-acetylmuramoyl-L-alanine + D-Glutamate <=> ADP + Orthophosphate + UDP-N-acetylmuramoyl-L-alanyl-D-glutamate (R02783, EC 6.3.2.9). Catalysed by UDP-N-acetylmuramoylalanine--D-glutamate ligase: murD (SE451236_06645).
UDP-N-acetylmuramoyl-L-alanyl-gamma-D-glutamyl-L-lysine <=> UDPMurNAc(oyl-L-Ala-D-gamma-Glu-L-Lys-D-Ala-D-Ala). ATP + UDP-N-acetylmuramoyl-L-alanyl-gamma-D-glutamyl-L-lysine + D-Alanyl-D-alanine <=> ADP + Orthophosphate + UDPMurNAc(oyl-L-Ala-D-gamma-Glu-L-Lys-D-Ala-D-Ala) (R04573, EC 6.3.2.10). Catalysed by UDP-N-acetylmuramoyl-tripeptide--D-alanyl-D-alanine ligase: murF.
UDPMurNAc(oyl-L-Ala-D-gamma-Glu-L-Lys-D-Ala-D-Ala) <=> MurAc(oyl-L-Ala-D-gamma-Glu-L-Lys-D-Ala-D-Ala)-diphospho-undecaprenol. UDPMurNAc(oyl-L-Ala-D-gamma-Glu-L-Lys-D-Ala-D-Ala) + di-trans,poly-cis-Undecaprenyl phosphate <=> UMP + MurAc(oyl-L-Ala-D-gamma-Glu-L-Lys-D-Ala-D-Ala)-diphospho-undecaprenol (R05629, EC 2.7.8.13). Catalysed by phospho-N-acetylmuramoyl-pentapeptide-transferase: mraY.
MurAc(oyl-L-Ala-D-gamma-Glu-L-Lys-D-Ala-D-Ala)-diphospho-undecaprenol <=> Undecaprenyl-diphospho-N-acetylmuramoyl-(N-acetylglucosamine)-L-alanyl-gamma-D-glutamyl-L-lysyl-D-alanyl-D-alanine. MurAc(oyl-L-Ala-D-gamma-Glu-L-Lys-D-Ala-D-Ala)-diphospho-undecaprenol + UDP-N-acetyl-alpha-D-glucosamine <=> Undecaprenyl-diphospho-N-acetylmuramoyl-(N-acetylglucosamine)-L-alanyl-gamma-D-glutamyl-L-lysyl-D-alanyl-D-alanine + UDP (R05662, EC 2.4.1.227). Catalysed by UDP-N-acetylglucosamine--N-acetylmuramyl-(pentapeptide) pyrophosphoryl-undecaprenol N-acetylglucosamine transferase: murG.
XTP <=> Xanthosine 5'-phosphate. XTP + H2O <=> Xanthosine 5'-phosphate + Diphosphate (R02720, EC 3.6.1.66). Catalysed by XTP/dITP diphosphohydrolase: SE451236_21630.
Pantetheine <=> Pantetheine 4'-phosphate. ATP + Pantetheine <=> ADP + Pantetheine 4'-phosphate (R02971, EC 2.7.1.33). Catalysed by type I pantothenate kinase: SE451236_00195.
UDP-N-acetylmuramoyl-L-alanine <=> UDP-N-acetylmuramate. ATP + UDP-N-acetylmuramate + L-Alanine <=> ADP + Orthophosphate + UDP-N-acetylmuramoyl-L-alanine (R03193, EC 6.3.2.8). Catalysed by UDP-N-acetylmuramate--alanine ligase: murC (SE451236_06660).
O-Acetyl-L-homoserine <=> L-Cystathionine. O-Acetyl-L-homoserine + L-Cysteine <=> L-Cystathionine + Acetate (R03217, EC 2.5.1.48). Catalysed by cystathionine gamma-synthase: SE451236_00385.
3-Hydroxyphenylacetate <=> 3,4-Dihydroxyphenylacetate. 3-Hydroxyphenylacetate + Oxygen + NADH + H+ <=> 3,4-Dihydroxyphenylacetate + NAD+ + H2O (R03299, EC 1.14.14.9). Catalysed by 4-hydroxyphenylacetate 3-monooxygenase: SE451236_11345; flavin reductase (NADH): hpaC.
2',3'-Cyclic AMP <=> 3'-AMP. 2',3'-Cyclic AMP + H2O <=> 3'-AMP (R03537, EC 3.1.4.16). Catalysed by 2',3'-cyclic-nucleotide 2'-phosphodiesterase / 3'-nucleotidase: cpdB (SE451236_05045).
3'-AMP <=> Adenosine. 3'-AMP + H2O <=> Adenosine + Orthophosphate (R01562, EC 3.1.3.6). Catalysed by 2',3'-cyclic-nucleotide 2'-phosphodiesterase / 3'-nucleotidase: cpdB; 5'/3'-nucleotidase: surE.
2',3'-Cyclic UMP <=> 3'-UMP. 2',3'-Cyclic UMP + H2O <=> 3'-UMP (R03538, EC 3.1.4.16). Catalysed by 2',3'-cyclic-nucleotide 2'-phosphodiesterase / 3'-nucleotidase: cpdB.
3'-UMP <=> Uridine. 3'-UMP + H2O <=> Uridine + Orthophosphate (R01877, EC 3.1.3.6). Catalysed by 2',3'-cyclic-nucleotide 2'-phosphodiesterase / 3'-nucleotidase: cpdB; 5'/3'-nucleotidase: surE.
Carbamate <=> Carbamoyl phosphate. ATP + Carbamate <=> ADP + Carbamoyl phosphate (R01395, EC 2.7.2.2, 6.3.5.5). Catalysed by carbamate kinase: SE451236_05350, SE451236_08685; carbamoyl-phosphate synthase large subunit: carB; carbamoyl-phosphate synthase small subunit: SE451236_06340.
L-Selenocysteine <=> L-Alanine + Hydrogen selenide. L-Selenocysteine + Reduced acceptor <=> Hydrogen selenide + L-Alanine + Acceptor (R03599, EC 4.4.1.16). Catalysed by cysteine desulfurase / selenocysteine lyase: SE451236_12730.
Hydrogen selenide <=> Selenophosphoric acid. ATP + Hydrogen selenide + H2O <=> AMP + Selenophosphoric acid + Orthophosphate (R03595, EC 2.7.9.3). Catalysed by selenide, water dikinase: SE451236_12350.
Selenophosphoric acid <=> L-Selenocysteinyl-tRNA(Sec). L-Seryl-tRNA(Sec) + Selenophosphoric acid <=> L-Selenocysteinyl-tRNA(Sec) + Orthophosphate (R08219, EC 2.9.1.1). Catalysed by L-seryl-tRNA(Ser) seleniumtransferase: SE451236_02505, SE451236_05260.
Glutaminyl-tRNA <=> L-Glutamine. ATP + L-Glutamine + tRNA(Gln) <=> AMP + Diphosphate + Glutaminyl-tRNA (R03652, EC 6.1.1.18). Catalysed by glutaminyl-tRNA synthetase: SE451236_09455.
Phylloquinone <=> Phylloquinol. Phylloquinone + NADH + H+ <=> Phylloquinol + NAD+ (R03816, EC 1.6.5.2). Catalysed by NAD(P)H dehydrogenase (quinone): SE451236_11440; NAD(P)H dehydrogenase (quinone): SE451236_05035.
2',3'-Cyclic CMP <=> 3'-CMP. 2',3'-Cyclic CMP + H2O <=> 3'-CMP (R03929, EC 3.1.4.16). Catalysed by 2',3'-cyclic-nucleotide 2'-phosphodiesterase / 3'-nucleotidase: cpdB.
3'-CMP <=> Cytidine. 3'-CMP + H2O <=> Cytidine + Orthophosphate (R02370, EC 3.1.3.6). Catalysed by 2',3'-cyclic-nucleotide 2'-phosphodiesterase / 3'-nucleotidase: cpdB; 5'/3'-nucleotidase: surE.
3-Hydroxyisovaleryl-CoA <=> 3-Methylcrotonyl-CoA. 3-Hydroxyisovaleryl-CoA <=> 3-Methylcrotonyl-CoA + H2O (R04137, EC 4.2.1.17). Catalysed by 3-hydroxyacyl-CoA dehydrogenase / enoyl-CoA hydratase / 3-hydroxybutyryl-CoA epimerase: fadJ; 3-hydroxyacyl-CoA dehydrogenase / enoyl-CoA hydratase / 3-hydroxybutyryl-CoA epimerase / enoyl-CoA isomerase: fadB.
2-Aminoethylphosphonate <=> Phosphonoacetaldehyde. 2-Aminoethylphosphonate + Pyruvate <=> Phosphonoacetaldehyde + L-Alanine (R04152, EC 2.6.1.37). Catalysed by 2-aminoethylphosphonate-pyruvate transaminase: SE451236_08180.
alpha-D-Galactosyl-(1->4)-beta-D-galactosyl-(1->4)-beta-D-glucosyl-(1<->1)-ceramide <=> Lactosylceramide. alpha-D-Galactosyl-(1->4)-beta-D-galactosyl-(1->4)-beta-D-glucosyl-(1<->1)-ceramide + H2O <=> D-Galactose + Lactosylceramide (R03618, EC 3.2.1.22). Catalysed by alpha-galactosidase: SE451236_04535.
(2S,3S)-3-Hydroxy-2-methylbutanoyl-CoA <=> 2-Methylacetoacetyl-CoA. (2S,3S)-3-Hydroxy-2-methylbutanoyl-CoA + NAD+ <=> 2-Methylacetoacetyl-CoA + NADH + H+ (R04203, EC 1.1.1.35). Catalysed by 3-hydroxyacyl-CoA dehydrogenase / enoyl-CoA hydratase / 3-hydroxybutyryl-CoA epimerase: fadJ; 3-hydroxyacyl-CoA dehydrogenase / enoyl-CoA hydratase / 3-hydroxybutyryl-CoA epimerase / enoyl-CoA isomerase: fadB.
(2S,3S)-3-Hydroxy-2-methylbutanoyl-CoA <=> 2-Methylbut-2-enoyl-CoA. (2S,3S)-3-Hydroxy-2-methylbutanoyl-CoA <=> 2-Methylbut-2-enoyl-CoA + H2O (R04204, EC 4.2.1.17). Catalysed by 3-hydroxyacyl-CoA dehydrogenase / enoyl-CoA hydratase / 3-hydroxybutyryl-CoA epimerase: fadJ; 3-hydroxyacyl-CoA dehydrogenase / enoyl-CoA hydratase / 3-hydroxybutyryl-CoA epimerase / enoyl-CoA isomerase: fadB.
2-Methylbut-2-enoyl-CoA <=> (S)-2-Methylbutanoyl-CoA. (S)-2-Methylbutanoyl-CoA + Acceptor <=> 2-Methylbut-2-enoyl-CoA + Reduced acceptor (R03172, EC 1.3.8.7). Catalysed by acyl-CoA dehydrogenase: SE451236_10325.
L-Selenocysteine <=> L-Selenocystathionine. O-Phosphorylhomoserine + L-Selenocysteine <=> L-Selenocystathionine + Orthophosphate (R04944, EC 2.5.1.48). Catalysed by cystathionine gamma-synthase: SE451236_00385.
L-Selenocystathionine <=> Selenohomocysteine. L-Selenocystathionine + H2O <=> Selenohomocysteine + Ammonia + Pyruvate (R04941, EC 4.4.1.13). Catalysed by cysteine-S-conjugate beta-lyase: SE451236_21925; cysteine-S-conjugate beta-lyase: SE451236_13690.
Selenohomocysteine <=> L-Selenomethionine. Selenohomocysteine + 5-Methyltetrahydropteroyltri-L-glutamate <=> L-Selenomethionine + Tetrahydropteroyltri-L-glutamate (R09365, EC 2.1.1.13, 2.1.1.14). Catalysed by 5-methyltetrahydrofolate--homocysteine methyltransferase: metH; 5-methyltetrahydropteroyltriglutamate--homocysteine methyltransferase: SE451236_01075.
L-Selenomethionine <=> Selenomethionyl-tRNA(Met). ATP + L-Selenomethionine + tRNA(Met) <=> AMP + Diphosphate + Selenomethionyl-tRNA(Met) (R04773, EC 6.1.1.10). Catalysed by methionyl-tRNA synthetase: metG (SE451236_16975).
L-Selenocysteine <=> L-Selenocystathionine. O-Succinyl-L-homoserine + L-Selenocysteine <=> L-Selenocystathionine + Succinate (R04946, EC 2.5.1.48). Catalysed by cystathionine gamma-synthase: SE451236_00385.
2',3'-Cyclic GMP <=> Guanosine 3'-phosphate. 2',3'-Cyclic GMP + H2O <=> Guanosine 3'-phosphate (R05135, EC 3.1.4.16). Catalysed by 2',3'-cyclic-nucleotide 2'-phosphodiesterase / 3'-nucleotidase: cpdB.
Guanosine 3'-phosphate <=> Guanosine. Guanosine 3'-phosphate + H2O <=> Guanosine + Orthophosphate (R02148, EC 3.1.3.6). Catalysed by 2',3'-cyclic-nucleotide 2'-phosphodiesterase / 3'-nucleotidase: cpdB; 5'/3'-nucleotidase: surE.
trans-3-Chloroallyl aldehyde <=> trans-3-Chloro-2-propene-1-ol. trans-3-Chloro-2-propene-1-ol + NAD+ <=> trans-3-Chloroallyl aldehyde + NADH + H+ (R05233, EC 1.1.1.1). Catalysed by alcohol dehydrogenase: SE451236_00675; S-(hydroxymethyl)glutathione dehydrogenase / alcohol dehydrogenase: SE451236_14045; acetaldehyde dehydrogenase / alcohol dehydrogenase: SE451236_14685; alcohol dehydrogenase, propanol-preferring: adhP.
cis-3-Chloroallyl aldehyde <=> cis-3-Chloro-2-propene-1-ol. cis-3-Chloro-2-propene-1-ol + NAD+ <=> cis-3-Chloroallyl aldehyde + NADH + H+ (R05234, EC 1.1.1.1). Catalysed by alcohol dehydrogenase: SE451236_00675; S-(hydroxymethyl)glutathione dehydrogenase / alcohol dehydrogenase: SE451236_14045; acetaldehyde dehydrogenase / alcohol dehydrogenase: SE451236_14685; alcohol dehydrogenase, propanol-preferring: adhP.
Chloroacetic acid <=> Glycolate. Chloroacetic acid + H2O <=> Glycolate + Hydrochloric acid (R05287, EC 3.8.1.3). Catalysed by haloacetate dehalogenase: SE451236_07680.
cis-2-Chloro-4-carboxymethylenebut-2-en-1,4-olide <=> 2-Chloromaleylacetate. cis-2-Chloro-4-carboxymethylenebut-2-en-1,4-olide + H2O <=> 2-Chloromaleylacetate (R05511, EC 3.1.1.45). Catalysed by carboxymethylenebutenolidase: SE451236_01060.
D-Galactarate <=> 5-Dehydro-4-deoxy-D-glucarate. D-Galactarate <=> 5-Dehydro-4-deoxy-D-glucarate + H2O (R05608, EC 4.2.1.42). Catalysed by galactarate dehydratase: garD (SE451236_22375); L-talarate/galactarate dehydratase: SE451236_02435.
Reduced riboflavin <=> Riboflavin. Reduced riboflavin + NADP+ <=> Riboflavin + NADPH + H+ (R05707, EC 1.5.1.41). Catalysed by NAD(P)H-flavin reductase: fre.
Cobalt-precorrin 3 <=> Cobalt-precorrin 4. Cobalt-precorrin 3 + S-Adenosyl-L-methionine <=> Cobalt-precorrin 4 + S-Adenosyl-L-homocysteine (R05809, EC 2.1.1.131). Catalysed by precorrin-3B C17-methyltransferase / cobalt-factor III methyltransferase: cbiH.
D-Sorbitol <=> Sorbitol 6-phosphate. Protein N(pi)-phospho-L-histidine + D-Sorbitol <=> Protein histidine + Sorbitol 6-phosphate (R05820, EC 2.7.1.198). Catalysed by glucitol/sorbitol PTS system EIIA component: SE451236_20270; glucitol/sorbitol PTS system EIIB component: srlE (SE451236_20265); glucitol/sorbitol PTS system EIIC component: srlA (SE451236_20260).
Sorbitol 6-phosphate <=> D-Fructose 6-phosphate. Sorbitol 6-phosphate + NAD+ <=> D-Fructose 6-phosphate + NADH + H+ (R07133, EC 1.1.1.140). Catalysed by sorbitol-6-phosphate 2-dehydrogenase: SE451236_20275.
L-Allothreonine <=> Glycine. L-Allothreonine <=> Glycine + Acetaldehyde (R06171, EC 4.1.2.48). Catalysed by threonine aldolase: SE451236_10515.
Quinate <=> 3-Dehydroquinate. Quinate + NADP+ <=> 3-Dehydroquinate + NADPH + H+ (R06846, EC 1.1.1.282). Catalysed by quinate/shikimate dehydrogenase: SE451236_12665.
(R)-Lipoate <=> Lipoyl-AMP. ATP + (R)-Lipoate <=> Diphosphate + Lipoyl-AMP (R07770, EC 6.3.1.20). Catalysed by lipoate---protein ligase: lplA.
4-Fluoromuconolactone <=> 2-Maleylacetate. 4-Fluoromuconolactone + H2O <=> 2-Maleylacetate + Hydrofluoric acid (R08121, EC 3.1.1.45). Catalysed by carboxymethylenebutenolidase: SE451236_01060.
FADH2 <=> FAD. FADH2 + NAD+ <=> FAD + NADH + H+ (R09748, EC 1.5.1.36). Catalysed by flavin reductase (NADH): hpaC.
Reduced riboflavin <=> Riboflavin. Reduced riboflavin + NAD+ <=> Riboflavin + NADH + H+ (R09750, EC 1.5.1.36, 1.5.1.41). Catalysed by flavin reductase (NADH): hpaC; NAD(P)H-flavin reductase: fre.
1D-chiro-Inositol <=> 1-Keto-D-chiro-inositol. 1D-chiro-Inositol + NAD+ <=> 1-Keto-D-chiro-inositol + NADH + H+ (R09951, EC 1.1.1.369). Catalysed by myo-inositol 2-dehydrogenase / D-chiro-inositol 1-dehydrogenase: SE451236_05160, SE451236_05195.
1-Keto-D-chiro-inositol <=> 2,4,6/3,5-Pentahydroxycyclohexanone (R09952, EC 5.3.99.11). Catalysed by 2-keto-myo-inositol isomerase: SE451236_05170, SE451236_05205.
Linamarin <=> Acetone cyanohydrin. Linamarin + H2O <=> Acetone cyanohydrin + beta-D-Glucose (R10040, EC 3.2.1.21). Catalysed by beta-glucosidase: SE451236_17035.
Biotin sulfoxide <=> Biotin. Biotin sulfoxide + NADPH + H+ <=> Biotin + NADP+ + H2O (R10127, EC 1.-.-.-). Catalysed by biotin/methionine sulfoxide reductase: bisC (SE451236_02700).
Propane-1,2-diol <=> Hydroxyacetone. Propane-1,2-diol + NAD+ <=> Hydroxyacetone + NADH + H+ (R10717, EC 1.1.1.6). Catalysed by glycerol dehydrogenase: gldA.
L-Allothreonine <=> L-2-Amino-3-oxobutanoic acid. L-Allothreonine + NADP+ <=> L-2-Amino-3-oxobutanoic acid + NADPH + H+ (R10851, EC 1.1.1.381). Catalysed by 3-hydroxy acid dehydrogenase / malonic semialdehyde reductase: SE451236_13435.
(S)-2-Aminobutanoate <=> 2-Oxobutanoate. (S)-2-Aminobutanoate + 2-Oxoglutarate <=> 2-Oxobutanoate + L-Glutamate (R10991, EC 2.6.1.42). Catalysed by branched-chain amino acid aminotransferase: SE451236_01380.
(S)-2-Aminobutanoate <=> gamma-L-Glutamyl-L-2-aminobutyrate. ATP + L-Glutamate + (S)-2-Aminobutanoate <=> ADP + Orthophosphate + gamma-L-Glutamyl-L-2-aminobutyrate (R10993, EC 6.3.2.2). Catalysed by glutamate---cysteine ligase: SE451236_20190.
gamma-L-Glutamyl-L-2-aminobutyrate <=> Ophthalmate. ATP + gamma-L-Glutamyl-L-2-aminobutyrate + Glycine <=> ADP + Orthophosphate + Ophthalmate (R10994, EC 6.3.2.3). Catalysed by glutathione synthase: SE451236_21590.
(R)-Lipoate <=> Enzyme N6-(lipoyl)lysine. ATP + (R)-Lipoate + [Lipoyl-carrier protein]-L-lysine <=> Protein N6-(lipoyl)lysine + AMP + Diphosphate (R11143, EC 6.3.1.20). Catalysed by lipoate---protein ligase: lplA.
Acyl-[acyl-carrier protein] <=> Acyl phosphate. Acyl-[acyl-carrier protein] + Orthophosphate <=> Acyl phosphate + Acyl-carrier protein (R12240, EC 2.3.1.274). Catalysed by phosphate acyltransferase: SE451236_11810.
(R)-Lipoate <=> Lipoylprotein. ATP + (R)-Lipoate + Glycine cleavage system H <=> Lipoylprotein + AMP + Diphosphate (R12433, EC 6.3.1.20). Catalysed by lipoate---protein ligase: lplA.
Dihydrolipoate <=> Dihydrolipoyl-AMP. ATP + Dihydrolipoate <=> Dihydrolipoyl-AMP + Diphosphate (R12434). Catalysed by lipoate---protein ligase: lplA.
Daidzin <=> Daidzein. Daidzin + H2O <=> Daidzein + beta-D-Glucose (R13051, EC 3.2.1.21). Catalysed by beta-glucosidase: SE451236_17035.
Acyl-[acyl-carrier protein] + Malonyl-[acyl-carrier protein] <=> 3-Oxoacyl-[acyl-carrier protein] + CO2 + Acyl-carrier protein (R02768, EC 2.3.1.179, 2.3.1.41). Catalysed by 3-oxoacyl-[acyl-carrier-protein] synthase I: SE451236_18095; 3-oxoacyl-[acyl-carrier-protein] synthase II: SE451236_11835.

## Other genes on the map
SE451236_09735: hypothetical protein [K00424; EC 7.1.1.7]
SE451236_01550: F0F1 ATP synthase subunit alpha [K02111; EC 7.1.2.2, 7.2.2.1]
SE451236_01560: F0F1 ATP synthase subunit beta [K02112; EC 7.1.2.2, 7.2.2.1]
SE451236_01545: F0F1 ATP synthase subunit delta [K02113]
atpC (SE451236_01565): F0F1 ATP synthase subunit epsilon [K02114]
SE451236_01555: F0F1 ATP synthase subunit gamma [K02115]
SE451236_08230: cytochrome O ubiquinol oxidase [K02299]
SE451236_08225: cytochrome O ubiquinol oxidase [K02300]
fucU (SE451236_20985): L-fucose mutarotase [K02431; EC 5.1.3.29]
nagB (SE451236_09445): glucosamine-6-phosphate deaminase [K02564; EC 3.5.99.6]
SE451236_02325: UDP-D-galactose:(glucosyl)lipopolysaccharide-1,6-D-galactosyltransferase [K02840; EC 2.4.1.-]
SE451236_02360: ADP-heptose:LPS heptosyl transferase [K02841; EC 2.4.99.23]
SE451236_02365: ADP-heptose:LPS heptosyl transferase [K02843; EC 2.4.99.24]
SE451236_02310: glucosyltransferase [K02844; EC 2.4.1.-]
SE451236_02355: ligase [K02847; EC 2.4.99.26]
SE451236_02315: lipopolysaccharide core heptose(I) kinase RfaP [K02848; EC 2.7.1.235]
SE451236_02305: lipopolysaccharide core heptosyltransferase RfaQ [K02849; EC 2.4.99.25]
SE451236_02340: hypothetical protein [K02850; EC 2.7.1.-]
SE451236_02330: lipopolysaccharide 1,3-galactosyltransferase [K03278; EC 2.4.1.44]
SE451236_02335: lipopolysaccharide 1,2-glucosyltransferase [K03279; EC 2.4.1.58]
SE451236_02350: lipopolysaccharide 1,2-N-acetylglucosaminetransferase [K03280; EC 2.4.1.56]
SE451236_01780: trimethylamine N-oxide reductase cytochrome [K03532]
torD (SE451236_01790): chaperone protein TorD [K03533]
SE451236_06625: cell division protein FtsI [K03587; EC 3.4.16.4]
SE451236_15120: cell division protein FtsI [K03587; EC 3.4.16.4]
mtgA (SE451236_22740): monofunctional biosynthetic peptidoglycan transglycosylase [K03814; EC 2.4.99.28]
SE451236_11905: NADH dehydrogenase [K03885; EC 1.6.5.9]
mrcB (SE451236_06970): bifunctional glycosyl transferase/transpeptidase [K05365; EC 2.4.99.28, 3.4.16.4]
mrcA (SE451236_03440): penicillin-binding protein 1a [K05366; EC 2.4.99.28, 3.4.16.4]
SE451236_18875: penicillin-binding protein 1C [K05367; EC 2.4.99.28]
SE451236_09225: penicillin-binding protein 2 [K05515; EC 3.4.16.4]
SE451236_15495: penicillin-binding protein 2 [K05515; EC 3.4.16.4]
SE451236_09210: D-alanyl-D-alanine carboxypeptidase [K07258; EC 3.4.16.4]
SE451236_10350: D-alanyl-D-alanine carboxypeptidase [K07258; EC 3.4.16.4]
SE451236_16520: D-alanyl-D-alanine carboxypeptidase [K07258; EC 3.4.16.4]
SE451236_22605: D-alanyl-D-alanine carboxypeptidase [K07259; EC 3.4.16.4, 3.4.21.-]
SE451236_00815: alpha-glucosidase [K15922; EC 3.2.1.199]
SE451236_18615: esterase [K21469; EC 3.4.16.4]
SE451236_14910: membrane protein [K22501; EC 7.1.1.7]
SE451236_22460: hypothetical protein [K24843]

## Modules complete in this genome
Valine/isoleucine biosynthesis, pyruvate => valine / 2-oxobutanoate => isoleucine (M00019)
Serine biosynthesis, glycerate-3P => serine (M00020)
Cysteine biosynthesis, serine => cysteine (M00021)
Shikimate pathway, phosphoenolpyruvate + erythrose-4P => chorismate (M00022)
Tryptophan biosynthesis, chorismate => tryptophan (M00023)
Phenylalanine biosynthesis, chorismate => phenylpyruvate => phenylalanine (M00024)
Tyrosine biosynthesis, chorismate => HPP => tyrosine (M00025)
Riboflavin biosynthesis, plants and bacteria, GTP => riboflavin/FMN/FAD (M00125)
Tetrahydrofolate biosynthesis, GTP => THF (M00126)
Fumarate reductase, prokaryotes (M00150)
C10-C20 isoprenoid biosynthesis, bacteria (M00364)
Histidine biosynthesis, PRPP => histidine (M00026)
Ornithine biosynthesis, glutamate => ornithine (M00028)
Thiamine biosynthesis, prokaryotes, AIR (+ DXP/tyrosine) => TMP/TPP (M00127)
De novo purine biosynthesis, PRPP + glutamine => IMP (M00048)
Adenine ribonucleotide biosynthesis, IMP => ADP,ATP (M00049)
Guanine ribonucleotide biosynthesis, IMP => GDP,GTP (M00050)
De novo pyrimidine biosynthesis, glutamine (+ PRPP) => UMP (M00051)
Pyrimidine ribonucleotide biosynthesis, UMP => UDP/UTP,CDP/CTP (M00052)
Deoxyribonucleotide biosynthesis, ADP/GDP/CDP/UDP => dATP/dGTP/dCTP/dUTP (M00053)
beta-Oxidation, acyl-CoA synthesis (M00086)
Polyamine biosynthesis, arginine => agmatine => putrescine => spermidine (M00133)
Glucuronate degradation, glucuronate => pyruvate + glyceraldehyde-3P (M00061)
CMP-KDO biosynthesis, ribulose-5P => CMP-KDO (M00063)
ADP-LDmanHep biosynthesis, sedoheptulose-7P => ADP-LDmanHep (M00064)
Cytochrome bd ubiquinol oxidase (M00153)
Histidine degradation, histidine => N-formiminoglutamate => glutamate (M00045)
NADH:quinone oxidoreductase, prokaryotes (M00144)
Succinate dehydrogenase, prokaryotes (M00149)
Citrate cycle, first carbon oxidation, oxaloacetate => 2-oxoglutarate (M00010)
Citrate cycle, second carbon oxidation, 2-oxoglutarate => oxaloacetate (M00011)
Glyoxylate cycle (M00012)
Glycolysis, core module involving three-carbon compounds (M00002)
Gluconeogenesis, oxaloacetate => fructose-6P (M00003)
Pentose phosphate pathway (Pentose phosphate cycle) (M00004)
PRPP biosynthesis, ribose-5P => PRPP (M00005)
Pentose phosphate pathway, oxidative phase, glucose-6P => ribulose-5P (M00006)
Glycolysis (Embden-Meyerhof pathway), glucose => pyruvate (M00001)
NAD biosynthesis, aspartate => quinolinate => NAD (M00115)
Menaquinone biosynthesis, chorismate (+ polyprenyl-PP) => menaquinol (M00116)
Ubiquinone biosynthesis, prokaryotes, chorismate (+ polyprenyl-PP) => ubiquinol (M00117)
Glutathione biosynthesis, glutamate => glutathione (M00118)
Pantothenate biosynthesis, valine/L-aspartate => pantothenate (M00119)
Pentose phosphate pathway, non-oxidative phase, fructose-6P => ribose-5P (M00007)
Entner-Doudoroff pathway, glucose-6P => glyceraldehyde-3P + pyruvate (M00008)
Citrate cycle (TCA cycle, Krebs cycle) (M00009)
Proline biosynthesis, glutamate => proline (M00015)
Lysine biosynthesis, succinyl-DAP pathway, aspartate => lysine (M00016)
Methionine biosynthesis, aspartate => homoserine => methionine (M00017)
Threonine biosynthesis, aspartate => homoserine => threonine (M00018)
Coenzyme A biosynthesis, pantothenate => CoA (M00120)
Heme biosynthesis, plants and bacteria, glutamate => heme (M00121)
Cobalamin biosynthesis, cobyrinate a,c-diamide => cobalamin (M00122)
Biotin biosynthesis, pimeloyl-ACP/CoA => biotin (M00123)
Pyridoxal phosphate biosynthesis, erythrose-4P => pyridoxal-P (M00124)
C5 isoprenoid biosynthesis, non-mevalonate pathway (M00096)
Assimilatory sulfate reduction, sulfate => H2S (M00176)
Homoprotocatechuate degradation, homoprotocatechuate => 2-oxohept-3-enedioate (M00533)
UDP-Glc biosynthesis, Glc => UDP-Glc (M00549)
Ascorbate degradation, ascorbate => D-xylulose-5P (M00550)
Galactonate degradation, De Ley-Doudoroff pathway, galactonate => glycerate-3P (M00552)
Glycine cleavage system (M00621)
Galactose degradation, Leloir pathway, galactose => alpha-D-glucose-1P (M00632)
Und-P-alpha-L-Ara4N biosynthesis, UDP-Glc => UDP-L-Ara4FN => Und-P-alpha-L-Ara4N (M00761)
Cytochrome o ubiquinol oxidase (M00417)
UDP-Gal biosynthesis, Gal => UDP-Gal (M00554)
Dissimilatory nitrate reduction, nitrate => ammonia (M00530)
Trehalose biosynthesis, D-glucose-1P => trehalose (M00565)
Isoleucine biosynthesis, threonine => 2-oxobutanoate => isoleucine (M00570)
Pimeloyl-ACP biosynthesis, BioC-BioH pathway, malonyl-ACP => pimeloyl-ACP (M00572)
F-type ATPase, prokaryotes and chloroplasts (M00157)
Phosphate acetyltransferase-acetate kinase pathway, acetyl-CoA => acetate (M00579)
Leucine biosynthesis, 2-oxoisovalerate => 2-oxoisocaproate (M00432)
Fatty acid biosynthesis, initiation (M00082)
Fatty acid biosynthesis, elongation (M00083)
CAM (Crassulacean acid metabolism), dark (M00168)
Pyruvate oxidation, pyruvate => acetyl-CoA (M00307)
beta-Oxidation (M00087)
Phosphatidylethanolamine (PE) biosynthesis, PA => PS => PE (M00093)
Arginine biosynthesis, ornithine => arginine (M00844)
Siroheme biosynthesis, glutamyl-tRNA => siroheme (M00846)
Glycogen degradation, glycogen => glucose-6P (M00855)
dTDP-L-Rha biosynthesis, Glc-1P => dTDP-L-Rha (M00793)
Glycogen biosynthesis, glucose-1P => glycogen/starch (M00854)
Arginine succinyltransferase pathway, arginine => glutamate (M00879)
Lipoic acid biosynthesis, plants and bacteria, octanoyl-ACP => dihydrolipoyl-E2/H (M00881)
Molybdenum cofactor biosynthesis, GTP => molybdenum cofactor (M00880)
Pyrimidine deoxyribonucleotide biosynthesis, UDP => dTTP (M00938)
Proline degradation, proline => glutamate (M00970)
Lysine degradation, bacteria, L-lysine => succinate (M00956)
UDP-GlcNAc biosynthesis, prokaryotes, Fru-6P => UDP-GlcNAc (M00909)
Thiamine salvage pathway, HMP/HET => TMP (M00899)
Ubiquinone biosynthesis, O2-independent, prokaryotes, chorismate (+ polyprenyl-PP) => ubiquinol (M00989)
UDP-MurNAc biosynthesis, Fru-6P => UDP-MurNAc (M00995)
GDP-L-Fuc biosynthesis, GDP-Man => GDP-L-Fuc (M01016)
CDP-Abe biosynthesis, Glc-1P => CDP-Abe (M01030)
PreQ1 biosynthesis, GTP => 7-Aminomethyl-7-deazaguanine (M00988)
Sulfoquinovose degradation, sulfoglycolytic Embden-Meyerhof pathway, beta-sulfoquinovose => (S)-DHPS (M01049)
UDP-ManNAcA biosynthesis, UDP-GlcNAc => UDP-ManNAcA (M01014)
UDP-Galf biosynthesis, UDP-Glc => UDP-Galf (M01004)
dTDP-D-Fuc4NAc biosynthesis, Glc-1P => dTDP-D-Fuc4NAc (M01025)
Methylcitrate cycle (M00982)
GDP-Man biosynthesis, Fru-6P => GDP-Man (M01000)

## Related pathways
Glycolysis / Gluconeogenesis; Citrate cycle (TCA cycle); Pentose phosphate pathway; Pentose and glucuronate interconversions; Fructose and mannose metabolism; Galactose metabolism; Ascorbate and aldarate metabolism; Fatty acid biosynthesis; Fatty acid degradation; Ubiquinone and other terpenoid-quinone biosynthesis; Oxidative phosphorylation; Arginine biosynthesis; Purine metabolism; Pyrimidine metabolism; Alanine, aspartate and glutamate metabolism; Glycine, serine and threonine metabolism; Monobactam biosynthesis; Cysteine and methionine metabolism; Valine, leucine and isoleucine degradation; Valine, leucine and isoleucine biosynthesis; Lysine biosynthesis; Lysine degradation; Arginine and proline metabolism; Carbapenem biosynthesis; Histidine metabolism; Tyrosine metabolism; Phenylalanine metabolism; Chlorocyclohexane and chlorobenzene degradation; Benzoate degradation; Fluorobenzoate degradation; Tryptophan metabolism; Phenylalanine, tyrosine and tryptophan biosynthesis; Novobiocin biosynthesis; beta-Alanine metabolism; Taurine and hypotaurine metabolism; Phosphonate and phosphinate metabolism; Selenocompound metabolism; Cyanoamino acid metabolism; D-Amino acid metabolism; Glutathione metabolism; Starch and sucrose metabolism; Amino sugar and nucleotide sugar metabolism; Streptomycin biosynthesis; Polyketide sugar unit biosynthesis; Acarbose and validamycin biosynthesis; Lipopolysaccharide biosynthesis; O-Antigen nucleotide sugar biosynthesis; O-Antigen repeat unit biosynthesis; Exopolysaccharide biosynthesis; Peptidoglycan biosynthesis; Teichoic acid biosynthesis; Glycerolipid metabolism; Inositol phosphate metabolism; Glycerophospholipid metabolism; Ether lipid metabolism; alpha-Linolenic acid metabolism; Sphingolipid metabolism; Pyruvate metabolism; Toluene degradation; Chloroalkane and chloroalkene degradation; Naphthalene degradation; Aminobenzoate degradation; Glyoxylate and dicarboxylate metabolism; Nitrotoluene degradation; Propanoate metabolism; Styrene degradation; Butanoate metabolism; C5-Branched dibasic acid metabolism; One carbon pool by folate; Methane metabolism; Carbon fixation by Calvin cycle; Other carbon fixation pathways; Thiamine metabolism; Riboflavin metabolism; Vitamin B6 metabolism; Nicotinate and nicotinamide metabolism; Pantothenate and CoA biosynthesis; Biotin metabolism; Lipoic acid metabolism; Folate biosynthesis; Porphyrin metabolism; Terpenoid backbone biosynthesis; Pinene, camphor and geraniol degradation; Nitrogen metabolism; Sulfur metabolism; Caprolactam degradation; Degradation of flavonoids; Biosynthesis of various plant secondary metabolites; Biosynthesis of unsaturated fatty acids; Biosynthesis of siderophore group nonribosomal peptides
